One subsystem of 119857.297 (emmamglass/PATHGENN), a genome-scale metabolic model of Francisella tularensis subsp. holarctica: 5 reactions and 5 genes.
The model file names no subsystems; reactions are grouped by the subsystem or pathway that their identifiers have in BiGG, VMH, KEGG or MetaCyc, so a group may be only a fragment of its pathway.
Identifiers like afl:Aflv_1345 are KEGG genes, often of other species, which seem to stand in for this genome's matching genes.

1. Hydroxyethylthiazole Kinase, EC 2.7.1.50
   4-Methyl-5--2-hydroxyethyl-thiazole + ATP <=> 4-Methyl-5--2-phosphoethyl-thiazole + ADP + H+  (cytosol)
   Genes: afl:Aflv_1345

2. 1-Deoxy-D-Xylulose-5-Phosphate Synthase, EC 2.2.1.7
   Pyruvate + H+ + Glyceraldehyde3-phosphate => CO2 + 1-deoxy-D-xylulose5-phosphate  (cytosol)
   Genes: ftl:FTL_1072

3. Thiamine Pyrophosphokinase, EC 2.7.6.2
   Thiamin + ATP <=> TPP + AMP + H+  (cytosol)
   Genes: fth:FTH_1431

4. Thiamin Diphosphate Phosphohydrolase, EC 3.6.1.15
   H2O + TPP <=> Phosphate + H+ + Thiamine phosphate  (cytosol)
   Genes: ftl:FTL_1580 or psuu:Psuf_007680

5. Rxnqt-4191.D, EC 3.1.3.-, 3.1.3.100, 3.1.3.2
   Thiamine phosphate + H2O => Phosphate + H+ + Thiamin  (cytosol)
   Genes: ftl:FTL_1580 or psuu:Psuf_007680

Genes: fth:FTH_1431, afl:Aflv_1345, ftl:FTL_1072, ftl:FTL_1580, psuu:Psuf_007680

Subsystem: Thiamine metabolism